# Cardiolipin Biosynthesis CL(a-13:0/i-17:0/i-20:0/i-20:0)[rac] (SMP0520722)

Organism: Mus musculus
Category: Metabolite Pathway / Metabolic

## Reactions among these elements
1. Dihydroxyacetone phosphate + NADH => Glycerol 3-phosphate + NAD; catalyst: Glycerol-3-phosphate dehydrogenase [NAD(+)], cytoplasmic (Gpd1)
2. Anteisotridecanoyl-CoA + Glycerol 3-phosphate => Coenzyme A + LysoPA(a-13:0/0:0); catalyst: Glycerol-3-phosphate acyltransferase
3. LysoPA(a-13:0/0:0) + Isoheptadecanoyl-CoA => PA(a-13:0/i-17:0) + Coenzyme A; catalyst: 1-Acyl-sn-glycerol-3-phosphate acyltransferase epsilon
4. Cytidine triphosphate + PA(a-13:0/i-17:0) => Pyrophosphate + CDP-DG(a-13:0/i-17:0); catalyst: Phosphatidate cytidylyltransferase 2
5. CDP-DG(a-13:0/i-17:0) + Glycerol 3-phosphate => PGP(a-13:0/i-17:0) + Cytidine monophosphate; catalyst: CDP-diacylglycerol--glycerol-3-phosphate 3-phosphatidyltransferase, mitochondrial

## Proteins
Glycerol-3-phosphate dehydrogenase [NAD(+)], cytoplasmic (Gpd1, P13707); Glycerol-3-phosphate dehydrogenase [NAD(+)], cytoplasmic (Gpd1, Q5DTS5); 1-Acyl-sn-glycerol-3-phosphate acyltransferase epsilon (Agpat5, Q9D1E8); 1-acyl-sn-glycerol-3-phosphate acyltransferase epsilon (Agpat5, Q8CGN6); Phosphatidate cytidylyltransferase 2 (Cds2, Q99L43); Phosphatidate cytidylyltransferase 2 (Cds2, Q6NSU1); CDP-diacylglycerol--glycerol-3-phosphate 3-phosphatidyltransferase, mitochondrial (Pgs1, Q8BHF7); CDP-diacylglycerol--glycerol-3-phosphate 3-phosphatidyltransferase, mitochondrial (Pgs1, Q8R4R7); Phosphatidylglycerophosphatase and protein-tyrosine phosphatase 1 (Ptpmt1, Q66GT5); Phosphatidylglycerophosphatase and protein-tyrosine phosphatase 1 (Ptpmt1, Q9D622); Glycerol-3-phosphate acyltransferase; Cardiolipin synthase

## Genes in the diagram
Gpam, Crls1

## Metabolites
Anteisotridecanoyl-CoA; CDP-DG(a-13:0/i-17:0); CDP-DG(i-20:0/i-20:0); Coenzyme A; Cytidine monophosphate; Cytidine triphosphate; Dihydroxyacetone phosphate; Glycerol 3-phosphate; Hydrogen Ion; Isoheptadecanoyl-CoA; LysoPA(a-13:0/0:0); NAD; NADH; PA(a-13:0/i-17:0); PG(16:0/16:0); PGP(a-13:0/i-17:0); Phosphate; Pyrophosphate; Water

## Summary
Cardiolipin (CL) is an important component of the inner mitochondrial membrane where it constitutes about 20% of the total lipid composition. It is essential for the optimal function of numerous enzymes that are involved in mitochondrial energy metabolism (Wikipedia). Cardiolipin biosynthesis occurs mainly in the mitochondria, but there also exists an alternative synthesis route for CDP-diacylglycerol that takes place in the endoplasmic reticulum. This second route may supplement this pathway. All membrane-localized enzymes are coloured dark green in the image. First, dihydroxyacetone phosphate (or glycerone phosphate) from glycolysis is used by the cytosolic enzyme glycerol-3-phosphate dehydrogenase [NAD(+)] to synthesize sn-glycerol 3-phosphate. Second, the mitochondrial outer membrane enzyme glycerol-3-phosphate acyltransferase esterifies an acyl-group to the sn-1 position of sn-glycerol 3-phosphate to form 1-acyl-sn-glycerol 3-phosphate (lysophosphatidic acid or LPA). Third, the enzyme 1-acyl-sn-glycerol-3-phosphate acyltransferase converts LPA into phosphatidic acid (PA or 1,2-diacyl-sn-glycerol 3-phosphate) by esterifying an acyl-group to the sn-2 position of the glycerol backbone. PA is then transferred to the inner mitochondrial membrane to continue cardiolipin synthesis. Fourth, magnesium-dependent phosphatidate cytidylyltransferase catalyzes the conversion of PA into CDP-diacylglycerol. Fifth, CDP-diacylglycerol--glycerol-3-phosphate 3-phosphatidyltransferase synthesizes phosphatidylglycerophosphate (PGP). Sixth, phosphatidylglycerophosphatase and protein-tyrosine phosphatase dephosphorylates PGP to form phosphatidylglycerol (PG). Last, cardiolipin synthase catalyzes the synthesis of cardiolipin by transferring a phosphatidyl group from a second CDP-diacylglycerol to PG. It requires a divalent metal cation cofactor.

## References
PMID 3027100, PMID 3755721, PMID 3015943, PMID 1721057, PMID 16682971, PMID 16141072